Salvage pathways in Saccharomyces cerevisiae
Subsystem of Lahtvee2016 - Automatically generated model for S. cerevisiae - etoh60_3 (BioModels MODEL1511100008), a genome-scale metabolic model of Saccharomyces cerevisiae. It holds 54 reactions.

1. Adenylate kinase cytosolic (r0374), EC 2.7.4.3
   AMP + ATP <=> 2 ADP  (cytosol)

2. Adenylate kinase cytosolic (r0375), EC 2.7.4.3
   AMP + GTP <=> ADP + GDP  (cytosol)

3. AMP deaminase (AMD1_2_OLD), EC 3.5.4.6
   AMP + H2O => D-ribose 5-phosphate + adenine  (cytosol)

4. Adenine phosphoribosyltransferase 1 (r0362), EC 2.4.2.7
   5-phospho-alpha-D-ribose 1-diphosphate + adenine => AMP + diphosphate  (cytosol)

5. Purine nucleoside phosphorylase (r0365), EC 2.4.2.1
   deoxyadenosine + phosphate <=> 2-deoxyribose 1-phosphate + adenine  (cytosol)

6. Purine nucleoside phosphorylase (r0364), EC 2.4.2.1
   deoxyinosine + phosphate <=> 2-deoxyribose 1-phosphate + hypoxanthine  (cytosol)

7. Purine nucleoside phosphorylase (r0366), EC 2.4.2.1
   deoxyguanosine + phosphate <=> 2-deoxyribose 1-phosphate + guanine  (cytosol)

8. Hypoxanthine-guanine phosphoribosyltransferase (r0384), EC 2.4.2.8
   5-phospho-alpha-D-ribose 1-diphosphate + guanine => GMP + diphosphate  (cytosol)

9. 5'-nucleotidase (r0388), EC 3.1.3.5
   GMP + H2O => guanosine + phosphate  (cytosol)

10. Purine nucleoside phosphorylase (PNP1_8_OLD), EC 2.4.2.1
   alpha-D-ribose 1-phosphate + guanine <=> guanosine + phosphate  (cytosol)

11. Guanosine kinase (r0382), EC 2.7.1.73
   guanosine + ATP => GMP + ADP  (cytosol)

12. Uridine nucleosidase (URH1_1_OLD), EC 3.2.2.3
   guanosine + H2O => D-ribose + guanine  (cytosol)

13. Hypoxanthine-guanine phosphoribosyltransferase (r0383), EC 2.4.2.8
   5-phospho-alpha-D-ribose 1-diphosphate + hypoxanthine => IMP + diphosphate  (cytosol)

14. Purine nucleoside phosphorylase (PNP1_6_OLD), EC 2.4.2.1
   alpha-D-ribose 1-phosphate + hypoxanthine <=> inosine + phosphate  (cytosol)

15. Inosine kinase (r0381), EC 2.7.1.73
   inosine + ATP => IMP + ADP  (cytosol)

16. Purine nucleoside phosphorylase (PNP1_7_OLD), EC 2.4.2.1
   alpha-D-ribose 1-phosphate + adenine <=> adenosine + phosphate  (cytosol)

17. Uridine nucleosidase (URH1_2_OLD), EC 3.2.2.3
   adenosine + H2O => D-ribose + adenine  (cytosol)

18. Adenosine kinase (r0373), EC 2.7.1.20
   adenosine + ATP => AMP + ADP  (cytosol)

19. CMP glycosylase (r0440), EC 3.2.2.10
   CMP + H2O => cytosine + D-ribose 5-phosphate  (cytosol)

20. Ribonucleoside-diphosphate reductase large chain 1 (RNR1_1_OLD), EC 1.17.4.1
   ADP + reduced thioredoxin => dADP + H2O + oxidized thioredoxin  (cytosol)

21. Adenylate kinase, dAMP kinase (r0379), EC 2.7.4.11
   dAMP + ATP <=> ADP + dADP  (cytosol)

22. Nucleoside diphosphate kinase (r0398), EC 2.7.4.6
   dADP + ATP <=> ADP + dATP  (cytosol)

23. Ribonucleoside-diphosphate reductase large chain 1 (RNR1_2_OLD), EC 1.17.4.1
   GDP + reduced thioredoxin => dGDP + H2O + oxidized thioredoxin  (cytosol)

24. Nucleoside diphosphate kinase (r0397), EC 2.7.4.6
   dGDP + ATP <=> ADP + dGTP  (cytosol)

25. Nucleoside triphosphatase (r0408), EC 3.6.1.-
   dGTP + 3 H2O => deoxyguanosine + 3 phosphate  (cytosol)

26. Ribonucleoside-diphosphate reductase large chain 1 (RNR1_3_OLD), EC 1.17.4.1
   CDP + reduced thioredoxin => dCDP + H2O + oxidized thioredoxin  (cytosol)

27. Nucleoside diphosphate kinase (r0446), EC 2.7.4.6
   ATP + dCDP <=> ADP + dCTP  (cytosol)

28. Ribonucleoside-diphosphate reductase large chain 1 (RNR1_4_OLD), EC 1.17.4.1
   UDP + reduced thioredoxin => dUDP + H2O + oxidized thioredoxin  (cytosol)

29. Uridylate kinase (URA6_3_OLD), EC 2.7.4.-
   ATP + dUMP <=> ADP + dUDP  (cytosol)

30. Nucleoside diphosphate kinase (r0445), EC 2.7.4.6
   ATP + dUDP <=> ADP + dUTP  (cytosol)

31. Ribonucleoside-diphosphate reductase large chain 2 (RNR3_OLD), EC 1.17.4.1
   ADP + reduced thioredoxin => dADP + H2O + oxidized thioredoxin  (cytosol)

32. 5'-nucleotidase (r0427), EC 3.1.3.5
   dUMP + H2O => deoxyuridine + phosphate  (cytosol)

33. 5'-nucleotidase (r0428), EC 3.1.3.5
   dTMP + H2O => thymidine + phosphate  (cytosol)

34. 5'-nucleotidase (r0385), EC 3.1.3.5
   dAMP + H2O => deoxyadenosine + phosphate  (cytosol)

35. 5'-nucleotidase (r0386), EC 3.1.3.5
   dGMP + H2O => deoxyguanosine + phosphate  (cytosol)

36. 5'-nucleotidase (r0429), EC 3.1.3.5
   dCMP + H2O => deoxycytidine + phosphate  (cytosol)

37. 5'-nucleotidase (r0387), EC 3.1.3.5
   AMP + H2O => adenosine + phosphate  (cytosol)

38. Uridine phosphorylase (U22__OLD), EC 2.4.2.3
   uridine + phosphate <=> uracil + alpha-D-ribose 1-phosphate  (cytosol)

39. Purine nucleoside phosphorylase (PNP1_9_OLD), EC 2.4.2.1
   alpha-D-ribose 1-phosphate + xanthine <=> xanthosine + phosphate  (cytosol)

40. Nucleoside triphosphatase (r0441), EC 3.6.1.-
   GTP + 3 H2O => guanosine + 3 phosphate  (cytosol)

41. Ribonucleoside-triphosphate reductase (U35__OLD), EC 1.17.4.2
   ATP + reduced thioredoxin => dATP + H2O + oxidized thioredoxin  (cytosol)

42. Ribonucleoside-triphosphate reductase (U36__OLD), EC 1.17.4.2
   GTP + reduced thioredoxin => dGTP + H2O + oxidized thioredoxin  (cytosol)

43. Xanthine phosphoribosyltransferase 1 (r0372), EC 2.4.2.-
   5-phospho-alpha-D-ribose 1-diphosphate + xanthine => xanthosine 5'-phosphate + diphosphate  (cytosol)

44. 5'-nucleotidase (r0390), EC 3.1.3.5
   xanthosine 5'-phosphate + H2O => xanthosine + phosphate  (cytosol)

45. Nucleoside diphosphate kinase (r0443), EC 2.7.4.6
   ATP + UDP <=> ADP + UTP  (cytosol)

46. Ribonucleoside-triphosphate reductase (U38__OLD), EC 1.17.4.2
   UTP + reduced thioredoxin => dUTP + H2O + oxidized thioredoxin  (cytosol)

47. Nucleoside diphosphate kinase (r0444), EC 2.7.4.6
   ATP + CDP <=> ADP + CTP  (cytosol)

48. Ribonucleoside-triphosphate reductase (U37__OLD), EC 1.17.4.2
   CTP + reduced thioredoxin => dCTP + H2O + oxidized thioredoxin  (cytosol)

49. Nucleoside diphosphate kinase (r0447), EC 2.7.4.6
   dTDP + ATP <=> ADP + dTTP  (cytosol)

50. Nucleoside diphosphate kinase (r0399), EC 2.7.4.6
   GDP + ATP <=> ADP + GTP  (cytosol)

51. Adenylate kinase 2 (r0377), EC 2.7.4.3
   AMP + ATP <=> 2 ADP  (mitochondria)

52. Adenylate kinase 2 (r0378), EC 2.7.4.3
   AMP + GTP <=> ADP + GDP  (mitochondria)

53. Adenylate kinase cytosolic (r0376), EC 2.7.4.3
   AMP + ITP <=> IDP + ADP  (cytosol)

54. Nucleoside diphosphate kinase (r0400), EC 2.7.4.6
   IDP + ATP <=> ITP + ADP  (cytosol)